Methionine Metabolism in an organism or community that the file does not name
Subsystem of 1338_or_mb1_mdr_rdr_dp_mb2_lib_bz_fix (JorgeAEP/JorgeEspejel_MasterThesis), a genome-scale metabolic model of an organism or community that the file does not name. It holds 21 reactions and 23 genes.
The model file names no subsystems; reactions are grouped by the subsystem or pathway that their identifiers have in BiGG, VMH, KEGG or MetaCyc, so a group may be only a fragment of its pathway.

1. Homoserine O trans acetylase (HSERTA), EC 2.3.1.31
   Acetyl-CoA + L-Homoserine → O Acetyl L homoserine + CoA  (cytosol)
   Genes: JHFHOD_00019

2. O acetylhomoserine  thiol  lyase (AHSERL2), EC 2.5.1.49
   O Acetyl L homoserine + Hydrogen sulfide → Acetate + H+ + L-Homocysteine  (cytosol)
   Genes: JHFHOD_00017 or JHFHOD_05828

3. Metb1 (rev) (METB1), EC 2.5.1.48
   O Acetyl L homoserine + L-Cysteine ⇌ Acetate + L-Cystathionine + H+  (cytosol)
   Genes: JHFHOD_05828

4. Cystathionine g lyase (CYSTGL), EC 4.4.1.1
   L-Cystathionine + H2O → 2-Oxobutanoate + L-Cysteine + Ammonium  (cytosol)
   Genes: JHFHOD_05828

5. O-succinylhomoserine lyase (L-cysteine) (SHSL1), EC 2.5.1.48
   L-Cysteine + O-Succinyl-L-homoserine → L-Cystathionine + H+ + Succinate  (cytosol)
   Genes: JHFHOD_03180 or JHFHOD_05828

6. Cystathionine b-lyase (CYSTL), EC 4.4.1.8
   L-Cystathionine + H2O → L-Homocysteine + Ammonium + Pyruvate  (cytosol)
   Genes: JHFHOD_05828

7. Adenosylhomocysteinase (AHCi), EC 3.3.1.1
   S-Adenosyl-L-homocysteine + H2O ⇌ Adenosine + L-Homocysteine  (cytosol)
   Genes: JHFHOD_01729

8. Cystathionine beta synthase (CYSTS), EC 4.2.1.22
   L-Homocysteine + L-Serine → L-Cystathionine + H2O  (cytosol)
   Genes: JHFHOD_00137

9. Homocysteine S-methyltransferase (HCYSMT), EC 2.1.1.10
   S-Adenosyl-L-methionine + L-Homocysteine → S-Adenosyl-L-homocysteine + H+ + L-Methionine  (cytosol)
   Genes: JHFHOD_03991

10. Cytosine 5 methyltransferase (CYTOM), EC 2.1.1.37
   S-Adenosyl-L-methionine + Cytosine ⇌ 5-Methylcytosine + S-Adenosyl-L-homocysteine + H+  (cytosol)

11. Methionine adenosyltransferase (METAT), EC 2.5.1.6
   ATP + H2O + L-Methionine → S-Adenosyl-L-methionine + Phosphate + Diphosphate  (cytosol)
   Genes: JHFHOD_00120 or (JHFHOD_00120 and JHFHOD_01513)

12. Methionine g lyase (METGL), EC 4.4.1.11
   H2O + L-Methionine → 2-Oxobutanoate + Methanethiol + Ammonium  (cytosol)
   Genes: JHFHOD_05828

13. Methionine oxidation (spontaneous) (METOX1s)
   Hydrogen peroxide + L-Methionine → H2O + L-Methionine Sulfoxide  (cytosol)
   Genes: none (spontaneous)

14. L-methionine-S-oxide reductase (METSOXR1), EC 1.8.4.13, 1.8.4.14
   L-Methionine Sulfoxide + Reduced thioredoxin → H2O + L-Methionine + Oxidized thioredoxin  (cytosol)
   Genes: JHFHOD_00180 or JHFHOD_01004 or JHFHOD_01393 or JHFHOD_01921 or JHFHOD_03363 or JHFHOD_04645 or JHFHOD_04859 or JHFHOD_05314 or JHFHOD_05340 or (JHFHOD_00180 and JHFHOD_05314) or (JHFHOD_01921 and JHFHOD_05314) or (JHFHOD_03363 and JHFHOD_04859) or (JHFHOD_04859 and JHFHOD_05340)

15. Methionine oxidation 2 (spontaneous) (METOX2s)
   Hydrogen peroxide + L-Methionine → H2O + L-methionine-R-sulfoxide  (cytosol)
   Genes: none (spontaneous)

16. L-methionine-R-sulfoxide reductase (METSOXR2), EC 1.8.4.14
   L-methionine-R-sulfoxide + Reduced thioredoxin → H2O + L-Methionine + Oxidized thioredoxin  (cytosol)
   Genes: JHFHOD_00180 or JHFHOD_00750 or JHFHOD_01393 or JHFHOD_01921 or JHFHOD_02895 or JHFHOD_03363 or JHFHOD_05314 or JHFHOD_05340 or (JHFHOD_00180 and JHFHOD_05314) or (JHFHOD_01921 and JHFHOD_05314) or (JHFHOD_02895 and JHFHOD_03363) or (JHFHOD_02895 and JHFHOD_04645) or (JHFHOD_02895 and JHFHOD_05340) or (JHFHOD_03363 and JHFHOD_05314) or (JHFHOD_05314 and JHFHOD_05340)

17. MS_1
   L-Homocysteine + 5 Methyltetrahydropteroyltri L glutamate C25H36N8O12 ⇌ Tetrahydropteroyltri L glutamate C24H34N8O12 + L-Methionine  (cytosol)
   Genes: JHFHOD_03656

18. Methionine synthase (METS), EC 2.1.1.13
   5-Methyltetrahydrofolate + L-Homocysteine → H+ + L-Methionine + 5,6,7,8-Tetrahydrofolate  (cytosol)
   Genes: JHFHOD_02831 or JHFHOD_04478

19. 5 methyltetrahydropteroyltriglutamate homocysteine S methyltransferase (MHPGLUT), EC 2.1.1.14
   L-Homocysteine + 5 Methyltetrahydropteroyltri L glutamate C25H36N8O12 → L-Methionine + Tetrahydropteroyltri L glutamate C24H34N8O12  (cytosol)
   Genes: JHFHOD_04478

20. O succinylhomoserine lyase  H2S (SHSL2), EC 2.5.1.-, 2.5.1.48
   Hydrogen sulfide + O-Succinyl-L-homoserine ⇌ L-Homocysteine + Succinate + H+  (cytosol)
   Genes: JHFHOD_00017 or JHFHOD_05828

21. O succinylhomoserine lyase  elimination   reversible (SHSL4r), EC 2.5.1.48, 4.2.99.9
   H2O + O-Succinyl-L-homoserine → 2-Oxobutanoate + H+ + Ammonium + Succinate  (cytosol)
   Genes: JHFHOD_03180 or JHFHOD_05828

Genes: JHFHOD_01729, JHFHOD_00017, JHFHOD_05828, JHFHOD_00137, JHFHOD_03991, JHFHOD_00019, JHFHOD_00120, JHFHOD_01513, JHFHOD_02831, JHFHOD_04478, JHFHOD_00180, JHFHOD_01004, JHFHOD_01393, JHFHOD_01921, JHFHOD_03363, JHFHOD_04645, JHFHOD_04859, JHFHOD_05314, JHFHOD_05340, JHFHOD_00750, JHFHOD_02895, JHFHOD_03656, JHFHOD_03180